One subsystem of 28135.5 (emmamglass/Bacterial_Pathogens_GENRE_Database), a genome-scale metabolic model of Segatella oris: 17 reactions and 14 genes.
The model file names no subsystems; reactions are grouped by the subsystem or pathway that their identifiers have in BiGG, VMH, KEGG or MetaCyc, so a group may be only a fragment of its pathway.
Identifiers like hmr:Hipma_1247 are KEGG genes, often of other species, which seem to stand in for this genome's matching genes.

reaction | equation | compartment | EC | gene rule | PMID
Gtp 8,9-Hydrolase | H2O + GTP -> Formamidopyrimidine nucleoside triphosphate + H+ | cytosol | 3.5.4.16 | hmr:Hipma_1247 or wsu:WS2117 or poc:NCTC13071_02396 | -
Formamidopyrimidine Nucleoside Triphosphate Amidohydrolase | H2O + Formamidopyrimidine nucleoside triphosphate <-> 2,5-Diaminopyrimidine nucleoside triphosphate + Formate + H+ | cytosol | 3.5.4.16 | hmr:Hipma_1247 or wsu:WS2117 or poc:NCTC13071_02396 | -
2,5-Diaminopyrimidine Nucleoside Triphosphate Mutase | 2,5-Diaminopyrimidine nucleoside triphosphate <-> 2,5-Diamino-6-(5'-triphosphoryl-3',4'-trihydroxy-2'-oxopentyl)- amino-4-oxopyrimidine | cytosol | 3.5.4.16 | hmr:Hipma_1247 or wsu:WS2117 or poc:NCTC13071_02396 | -
2-Amino-4-Hydroxy-6-(Erythro-1,2,3-Trihydroxypropyl) Dihydropteridine Triphosphate Hydrolase | 2,5-Diamino-6-(5'-triphosphoryl-3',4'-trihydroxy-2'-oxopentyl)- amino-4-oxopyrimidine -> H2O + 7,8-Dihydroneopterin 3'-triphosphate | cytosol | 3.5.4.16 | hmr:Hipma_1247 or wsu:WS2117 or poc:NCTC13071_02396 | -
2-Amino-4-Hydroxy-6-(Erythro-1,2,3-Trihydroxypropyl) Dihydropteridine Triphosphate Phosphohydrolase (Alkaline Optimum) | 7,8-Dihydroneopterin 3'-triphosphate + 3 H2O -> Dihydroneopterin + 3 Phosphate + 2 H+ | cytosol | 3.1.3.1 | poc:NCTC13071_00377 or llm:llmg_1854 | -
Dihydroneopterin Aldolase | Dihydroneopterin <-> Glycolaldehyde + 6-hydroxymethyl dihydropterin | cytosol | 4.1.2.25 | poc:NCTC13071_02246 | -
2-Amino-4-hydroxy-6-hydroxymethyl-7,8-dihydropteridine:4- | 6-hydroxymethyl dihydropterin + ABEE <-> H2O + Dihydropteroate | cytosol | 2.5.1.15 | poc:NCTC13071_02557 | -
7,8-dihydrofolate synthetase | ATP + L-Glutamate + Dihydropteroate -> Dihydrofolate + ADP + Phosphate + H+ | cytosol | 6.3.2.12, 6.3.2.17 | poc:NCTC13071_01649 | -
2-amino-4-hydroxy-6-hydroxymethyldihydropteridine diphosphokinase | ATP + 6-hydroxymethyl dihydropterin <-> AMP + 2 H+ + 2-Amino-4-hydroxy-6-hydroxymethyl-7-8-dihydropteridinediphosphate | cytosol | 2.7.6.3 | poc:NCTC13071_02417 or poc:NCTC13071_01675 | -
(2-amino-4-hydroxy-7,8-dihydropteridin-6-yl)methyl-diphosphate:4-aminobenzoate 2-amino-4-hydroxydihydropteridine-6-methenyltransferase | ABEE + 2-Amino-4-hydroxy-6-hydroxymethyl-7-8-dihydropteridinediphosphate -> Dihydropteroate + PPi | cytosol | 2.5.1.15 | poc:NCTC13071_02557 | -
2-Amino-4-Hydroxy-6-(Erythro-1,2,3-Trihydroxypropyl) Dihydropteridine Triphosphate Lyase | 7,8-Dihydroneopterin 3'-triphosphate <-> 6-Pyruvoyltetrahydropterin + Triphosphate | cytosol | 4.2.3.12 | poc:NCTC13071_02720 | -
7,8-Dihydroneopterin 3'-Triphosphate Acetaldehyde-Lyase (6-Carboxy-5,6,7,8-Tetrahydropterin And Triphosphate-Forming) | H2O + 7,8-Dihydroneopterin 3'-triphosphate <-> 2-amino-4-oxo-3,4,5,6,7,8-hexahydropteridine-6-carboxylate + H+ + Acetaldehyde + Triphosphate | cytosol | 4.1.2.50 | poc:NCTC13071_02720 | -
7-carboxy-7-carbaguanine:ammonia ligase (ADP-forming) | 2-amino-4-oxo-4,7-dihydro-3H-pyrrolo[2,3-d]pyrimidine-5-carboxylate + ATP + NH3 -> 7-Cyano-7-deazaguanine + H2O + ADP + Phosphate + H+ | cytosol | 6.3.4.20 | poc:NCTC13071_01061 | -
7-Aminomethyl-7-Carbaguanine:Nadp+ Oxidoreductase | 2 NADP + Base Q <-> 7-Cyano-7-deazaguanine + 2 NADPH + 3 H+ | cytosol | 1.7.1.13 | poc:NCTC13071_00335 | -
Folylpolyglutamate synthase | ATP + L-Glutamate + Tetrahydrofolate <-> THF-L-glutamate + ADP + Phosphate + H+ | cytosol | 6.3.2.17 | poc:NCTC13071_01649 | -
Tetrahydrofolyl-[Glu](n):L-glutamate gamma-ligase (ADP-forming) | ATP + L-Glutamate <-> ADP + Phosphate + THF-L-glutamate | cytosol | 6.3.2.17 | poc:NCTC13071_01649 | -
Molybdenum Cofactor Biosynthesis Protein 1 | H2O + GTP -> 8-amino-2,12,12-trihydroxy-4,4a,5a,6,9,10,11,11a,12,12a-decahydro-[1,3,2]dioxaphosphinino[4',5':5,6]pyrano[3,2-g]pteridine 2-oxide + PPi + H+ | cytosol | 4.1.99.18 | ckn:Calkro_1824 | -

Subsystem: Folate biosynthesis